The Consensus Genome-Scale Metabolic Model of Yeast (hongzhonglu/digital_cell_course): Transport [c, erm]
Organism: Saccharomyces cerevisiae S288C
72 reactions and 3 genes.

- laurate [cytoplasm] <=> laurate [endoplasmic reticulum membrane]. laurate transport, cytoplasm-ER membrane, no gene assigned.
- myristate [cytoplasm] <=> myristate [endoplasmic reticulum membrane]. myristate transport, cytoplasm-ER membrane, no gene assigned.
- palmitate [cytoplasm] <=> palmitate [endoplasmic reticulum membrane]. palmitate transport, cytoplasm-ER membrane, no gene assigned.
- palmitoleate [cytoplasm] <=> palmitoleate [endoplasmic reticulum membrane]. palmitoleate transport, cytoplasm-ER membrane, no gene assigned.
- stearate [cytoplasm] <=> stearate [endoplasmic reticulum membrane]. stearate transport, cytoplasm-ER membrane, no gene assigned.
- oleate [cytoplasm] <=> oleate [endoplasmic reticulum membrane]. oleate transport, cytoplasm-ER membrane, no gene assigned.
- malonyl-CoA [cytoplasm] <=> malonyl-CoA [endoplasmic reticulum membrane]. malonyl-CoA transport, cytoplasm-ER membrane, no gene assigned.
- lauroyl-CoA [cytoplasm] <=> lauroyl-CoA [endoplasmic reticulum membrane]. lauroyl-CoA transport, cytoplasm-ER membrane, no gene assigned.
- myristoyl-CoA [cytoplasm] <=> myristoyl-CoA [endoplasmic reticulum membrane]. myristoyl-CoA transport, cytoplasm-ER membrane, no gene assigned.
- palmitoyl-CoA [cytoplasm] <=> palmitoyl-CoA [endoplasmic reticulum membrane]. palmitoyl-CoA transport, cytoplasm-ER membrane, no gene assigned.
- palmitoleoyl-CoA(4-) [cytoplasm] <=> palmitoleoyl-CoA(4-) [endoplasmic reticulum membrane]. palmitoleoyl-CoA transport, cytoplasm-ER membrane, no gene assigned.
- stearoyl-CoA [cytoplasm] <=> stearoyl-CoA [endoplasmic reticulum membrane]. stearoyl-CoA transport, cytoplasm-ER membrane, no gene assigned.
- oleoyl-CoA [cytoplasm] <=> oleoyl-CoA [endoplasmic reticulum membrane]. oleoyl-CoA transport, cytoplasm-ER membrane, no gene assigned.
- icosanoyl-CoA [cytoplasm] <=> icosanoyl-CoA [endoplasmic reticulum membrane]. icosanoyl-CoA transport, cytoplasm-ER membrane, no gene assigned.
- docosanoyl-CoA [cytoplasm] <=> docosanoyl-CoA [endoplasmic reticulum membrane]. docosanoyl-CoA transport, cytoplasm-ER membrane, no gene assigned.
- tetracosanoyl-CoA [cytoplasm] <=> tetracosanoyl-CoA [endoplasmic reticulum membrane]. tetracosanoyl-CoA transport, cytoplasm-ER membrane, no gene assigned.
- hexacosanoyl-CoA [cytoplasm] <=> hexacosanoyl-CoA [endoplasmic reticulum membrane]. hexacosanoyl-CoA transport, cytoplasm-ER membrane, no gene assigned.
- H+ [cytoplasm] <=> H+ [endoplasmic reticulum membrane]. H+ transport, cytoplasm-ER membrane, no gene assigned.
- H2O [cytoplasm] <=> H2O [endoplasmic reticulum membrane]. H2O transport, cytoplasm-ER membrane, encoded by AQY2 [YLL052C] or AQY1 [YPR192W].
- CO2 [cytoplasm] <=> CO2 [endoplasmic reticulum membrane]. CO2 transport, cytoplasm-ER membrane, no gene assigned.
- CoA [cytoplasm] <=> CoA [endoplasmic reticulum membrane]. coenzyme A transport, cytoplasm-ER membrane, no gene assigned.
- NADPH [cytoplasm] <=> NADPH [endoplasmic reticulum membrane]. NADPH transport, cytoplasm-ER membrane, no gene assigned.
- NADP(+) [cytoplasm] <=> NADP(+) [endoplasmic reticulum membrane]. NADP(+) transport, cytoplasm-ER membrane, no gene assigned.
- oxygen [cytoplasm] <=> oxygen [endoplasmic reticulum membrane]. O2 transport, cytoplasm-ER membrane, no gene assigned.
- NADH [cytoplasm] <=> NADH [endoplasmic reticulum membrane]. NADH transport, cytoplasm-ER membrane, no gene assigned.
- NAD [cytoplasm] <=> NAD [endoplasmic reticulum membrane]. NAD transport, cytoplasm-ER membrane, no gene assigned.
- glycerol 3-phosphate [cytoplasm] <=> glycerol 3-phosphate [endoplasmic reticulum membrane]. glycerol 3-phosphate transport, cytoplasm-ER membrane, no gene assigned.
- dihydroxyacetone phosphate [cytoplasm] <=> dihydroxyacetone phosphate [endoplasmic reticulum membrane]. dihydroxyacetone phosphate transport, cytoplasm-ER membrane, no gene assigned.
- diphosphate [cytoplasm] <=> diphosphate [endoplasmic reticulum membrane]. diphosphate transport, cytoplasm-ER membrane, no gene assigned.
- phosphate [cytoplasm] <=> phosphate [endoplasmic reticulum membrane]. phosphate transport, cytoplasm-ER membrane, no gene assigned.
- CTP [cytoplasm] <=> CTP [endoplasmic reticulum membrane]. CTP transport, cytoplasm-ER membrane, no gene assigned.
- CDP [cytoplasm] <=> CDP [endoplasmic reticulum membrane]. CDP transport, cytoplasm-ER membrane, no gene assigned.
- CMP [cytoplasm] <=> CMP [endoplasmic reticulum membrane]. CMP transport, cytoplasm-ER membrane, no gene assigned.
- CDP-ethanolamine [cytoplasm] <=> CDP-ethanolamine [endoplasmic reticulum membrane]. CDP-ethanolamine transport, cytoplasm-ER membrane, no gene assigned.
- CDP-choline [cytoplasm] <=> CDP-choline [endoplasmic reticulum membrane]. CDP-choline transport, cytoplasm-ER membrane, no gene assigned.
- ATP [cytoplasm] <=> ATP [endoplasmic reticulum membrane]. ATP transport, cytoplasm-ER membrane, no gene assigned.
- AMP [cytoplasm] <=> AMP [endoplasmic reticulum membrane]. AMP transport, cytoplasm-ER membrane, no gene assigned.
- L-serine [cytoplasm] <=> L-serine [endoplasmic reticulum membrane]. L-serine transport, cytoplasm-ER membrane, encoded by GAP1 [YKR039W].
- myo-inositol [cytoplasm] <=> myo-inositol [endoplasmic reticulum membrane]. myo-inositol transport, cytoplasm-ER membrane, no gene assigned.
- S-adenosyl-L-methionine [cytoplasm] <=> S-adenosyl-L-methionine [endoplasmic reticulum membrane]. S-adenosyl-L-methionine transport, cytoplasm-ER membrane, no gene assigned.
- S-adenosyl-L-homocysteine [cytoplasm] <=> S-adenosyl-L-homocysteine [endoplasmic reticulum membrane]. S-adenosyl-L-homocysteine transport, cytoplasm-ER membrane, no gene assigned.
- episterol [cytoplasm] <=> episterol [endoplasmic reticulum membrane]. episterol transport, cytoplasm-ER membrane, no gene assigned.
- fecosterol [cytoplasm] <=> fecosterol [endoplasmic reticulum membrane]. fecosterol transport, cytoplasm-ER membrane, no gene assigned.
- lanosterol [cytoplasm] <=> lanosterol [endoplasmic reticulum membrane]. lanosterol transport, cytoplasm-ER membrane, no gene assigned.
- ergosterol [cytoplasm] <=> ergosterol [endoplasmic reticulum membrane]. ergosterol transport, cytoplasm-ER membrane, no gene assigned.
- zymosterol [cytoplasm] <=> zymosterol [endoplasmic reticulum membrane]. zymosterol transport, cytoplasm-ER membrane, no gene assigned.
- diglyceride (1-16:0, 2-16:1) [cytoplasm] <=> diglyceride (1-16:0, 2-16:1) [endoplasmic reticulum membrane]. diglyceride (1-16:0, 2-16:1) transport, cytoplasm-ER membrane, no gene assigned.
- diglyceride (1-16:1, 2-16:1) [cytoplasm] <=> diglyceride (1-16:1, 2-16:1) [endoplasmic reticulum membrane]. diglyceride (1-16:1, 2-16:1) transport, cytoplasm-ER membrane, no gene assigned.
- diglyceride (1-18:0, 2-16:1) [cytoplasm] <=> diglyceride (1-18:0, 2-16:1) [endoplasmic reticulum membrane]. diglyceride (1-18:0, 2-16:1) transport, cytoplasm-ER membrane, no gene assigned.
- diglyceride (1-18:1, 2-16:1) [cytoplasm] <=> diglyceride (1-18:1, 2-16:1) [endoplasmic reticulum membrane]. diglyceride (1-18:1, 2-16:1) transport, cytoplasm-ER membrane, no gene assigned.
- diglyceride (1-16:0, 2-18:1) [cytoplasm] <=> diglyceride (1-16:0, 2-18:1) [endoplasmic reticulum membrane]. diglyceride (1-16:0, 2-18:1) transport, cytoplasm-ER membrane, no gene assigned.
- diglyceride (1-16:1, 2-18:1) [cytoplasm] <=> diglyceride (1-16:1, 2-18:1) [endoplasmic reticulum membrane]. diglyceride (1-16:1, 2-18:1) transport, cytoplasm-ER membrane, no gene assigned.
- diglyceride (1-18:0, 2-18:1) [cytoplasm] <=> diglyceride (1-18:0, 2-18:1) [endoplasmic reticulum membrane]. diglyceride (1-18:0, 2-18:1) transport, cytoplasm-ER membrane, no gene assigned.
- diglyceride (1-18:1, 2-18:1) [cytoplasm] <=> diglyceride (1-18:1, 2-18:1) [endoplasmic reticulum membrane]. diglyceride (1-18:1, 2-18:1) transport, cytoplasm-ER membrane, no gene assigned.
- 1-phosphatidyl-1D-myo-inositol (1-16:0, 2-16:1) [cytoplasm] <=> 1-phosphatidyl-1D-myo-inositol (1-16:0, 2-16:1) [endoplasmic reticulum membrane]. 1-phosphatidyl-1D-myo-inositol (1-16:0, 2-16:1) transport, cytoplasm-ER membrane, no gene assigned.
- 1-phosphatidyl-1D-myo-inositol (1-16:1, 2-16:1) [cytoplasm] <=> 1-phosphatidyl-1D-myo-inositol (1-16:1, 2-16:1) [endoplasmic reticulum membrane]. 1-phosphatidyl-1D-myo-inositol (1-16:1, 2-16:1) transport, cytoplasm-ER membrane, no gene assigned.
- 1-phosphatidyl-1D-myo-inositol (1-18:0, 2-16:1) [cytoplasm] <=> 1-phosphatidyl-1D-myo-inositol (1-18:0, 2-16:1) [endoplasmic reticulum membrane]. 1-phosphatidyl-1D-myo-inositol (1-18:0, 2-16:1) transport, cytoplasm-ER membrane, no gene assigned.
- 1-phosphatidyl-1D-myo-inositol (1-18:1, 2-16:1) [cytoplasm] <=> 1-phosphatidyl-1D-myo-inositol (1-18:1, 2-16:1) [endoplasmic reticulum membrane]. 1-phosphatidyl-1D-myo-inositol (1-18:1, 2-16:1) transport, cytoplasm-ER membrane, no gene assigned.
- 1-phosphatidyl-1D-myo-inositol (1-16:0, 2-18:1) [cytoplasm] <=> 1-phosphatidyl-1D-myo-inositol (1-16:0, 2-18:1) [endoplasmic reticulum membrane]. 1-phosphatidyl-1D-myo-inositol (1-16:0, 2-18:1) transport, cytoplasm-ER membrane, no gene assigned.
- 1-phosphatidyl-1D-myo-inositol (1-16:1, 2-18:1) [cytoplasm] <=> 1-phosphatidyl-1D-myo-inositol (1-16:1, 2-18:1) [endoplasmic reticulum membrane]. 1-phosphatidyl-1D-myo-inositol (1-16:1, 2-18:1) transport, cytoplasm-ER membrane, no gene assigned.
- 1-phosphatidyl-1D-myo-inositol (1-18:0, 2-18:1) [cytoplasm] <=> 1-phosphatidyl-1D-myo-inositol (1-18:0, 2-18:1) [endoplasmic reticulum membrane]. 1-phosphatidyl-1D-myo-inositol (1-18:0, 2-18:1) transport, cytoplasm-ER membrane, no gene assigned.
- 1-phosphatidyl-1D-myo-inositol (1-18:1, 2-18:1) [cytoplasm] <=> 1-phosphatidyl-1D-myo-inositol (1-18:1, 2-18:1) [endoplasmic reticulum membrane]. 1-phosphatidyl-1D-myo-inositol (1-18:1, 2-18:1) transport, cytoplasm-ER membrane, no gene assigned.
- sn-glycero-3-phosphocholine [endoplasmic reticulum membrane] <=> sn-glycero-3-phosphocholine [cytoplasm]. sn-glycero-3-phosphocholine transport, ER membrane-cytoplasm, no gene assigned.
- ergosterol ester backbone [endoplasmic reticulum membrane] <=> ergosterol ester backbone [cytoplasm]. ergosterol ester transport, ER membrane-cytoplasm, no gene assigned. pseudo-reaction part of the SLIMEr formalism (PR #112); units in mg/gDWh
- phosphatidyl-L-serine backbone [endoplasmic reticulum membrane] <=> phosphatidyl-L-serine backbone [cytoplasm]. phosphatidyl-L-serine transport, ER membrane-cytoplasm, no gene assigned. pseudo-reaction part of the SLIMEr formalism (PR #112); units in mg/gDWh
- phosphatidylcholine backbone [endoplasmic reticulum membrane] <=> phosphatidylcholine backbone [cytoplasm]. phosphatidylcholine transport, ER membrane-cytoplasm, no gene assigned. pseudo-reaction part of the SLIMEr formalism (PR #112); units in mg/gDWh
- phosphatidylethanolamine backbone [endoplasmic reticulum membrane] <=> phosphatidylethanolamine backbone [cytoplasm]. phosphatidylethanolamine transport, ER membrane-cytoplasm, no gene assigned. pseudo-reaction part of the SLIMEr formalism (PR #112); units in mg/gDWh
- triglyceride backbone [endoplasmic reticulum membrane] <=> triglyceride backbone [cytoplasm]. triglyceride transport, ER membrane-cytoplasm, no gene assigned. pseudo-reaction part of the SLIMEr formalism (PR #112); units in mg/gDWh
- phosphatidate backbone [endoplasmic reticulum membrane] => phosphatidate backbone [cytoplasm]. phosphatidate transport, no gene assigned. pseudo-reaction part of the SLIMEr formalism (PR #112); units in mg/gDWh
- diglyceride backbone [endoplasmic reticulum membrane] => diglyceride backbone [cytoplasm]. diglyceride transport, no gene assigned. pseudo-reaction part of the SLIMEr formalism (PR #112); units in mg/gDWh
- sn-2-acyl-1-lysophosphatidylinositol backbone [endoplasmic reticulum membrane] => sn-2-acyl-1-lysophosphatidylinositol backbone [cytoplasm]. sn-2-acyl-1-lysophosphatidylinositol transport, no gene assigned. pseudo-reaction part of the SLIMEr formalism (PR #112); units in mg/gDWh
- ATP [cytoplasm] + ADP [endoplasmic reticulum membrane] <=> ADP [cytoplasm] + ATP [endoplasmic reticulum membrane]. ATP transport (EC 2.7.4.6), no gene assigned. added after Gapfilling (PR #185); rhea:34999; unknown transporter

Genes: AQY2, AQY1, GAP1